Fatty acid activation (endoplasmic reticular) in Homo sapiens
Subsystem of blankName (QuantitativeBiology/ai-hackathon-humangem), a genome-scale metabolic model of Homo sapiens. It holds 55 reactions and 10 genes.

1. MAR02942, EC 6.2.1.3
   ATP + CoA + lauric acid → AMP + lauroyl-CoA + PPi  (endoplasmic reticulum)
   Genes: ACSL4 or ACSBG1 or ACSL3 or ACSBG2 or SLC27A2 or ACSL1 or ACSL6 or ACSL5

2. MAR02943, EC 6.2.1.3
   ATP + CoA + tridecylic acid → AMP + PPi + tridecanoyl-CoA  (endoplasmic reticulum)
   Genes: ACSL4 or ACSBG1 or ACSL3 or ACSBG2 or SLC27A2 or ACSL1 or ACSL6 or ACSL5

3. MAR02944, EC 6.2.1.3
   ATP + CoA + myristic acid → AMP + myristoyl-CoA + PPi  (endoplasmic reticulum)
   Genes: ACSL4 or ACSBG1 or ACSL3 or ACSBG2 or SLC27A2 or ACSL1 or ACSL6 or ACSL5

4. MAR02945, EC 6.2.1.3
   ATP + CoA + physeteric acid → 5-tetradecenoyl-CoA + AMP + PPi  (endoplasmic reticulum)
   Genes: ACSL4 or ACSBG1 or ACSL3 or ACSBG2 or SLC27A2 or ACSL1 or ACSL6 or ACSL5

5. MAR02946, EC 6.2.1.3
   (9E)-tetradecenoic acid + ATP + CoA → (9E)-tetradecenoyl-CoA + AMP + PPi  (endoplasmic reticulum)
   Genes: ACSL4 or ACSBG1 or ACSL3 or ACSBG2 or SLC27A2 or ACSL1 or ACSL6 or ACSL5

6. MAR02947, EC 6.2.1.3
   (7Z)-tetradecenoic acid + ATP + CoA → (7Z)-tetradecenoyl-CoA + AMP + PPi  (endoplasmic reticulum)
   Genes: ACSL4 or ACSBG1 or ACSL3 or ACSBG2 or SLC27A2 or ACSL1 or ACSL6 or ACSL5

7. MAR02948, EC 6.2.1.3
   ATP + CoA + pentadecylic acid → AMP + pentadecanoyl-CoA + PPi  (endoplasmic reticulum)
   Genes: ACSL4 or ACSBG1 or ACSL3 or ACSBG2 or SLC27A2 or ACSL1 or ACSL6 or ACSL5

8. Palmitate:CoA ligase (AMP-forming) (MAR02949), EC 6.2.1.3
   ATP + CoA + palmitate → AMP + palmitoyl-CoA + PPi  (endoplasmic reticulum)
   Genes: ACSL4 or ACSBG1 or ACSL3 or ACSBG2 or SLC27A2 or ACSL1 or ACSL6 or ACSL5
   Evidence: PMID 8584017, 10548543, 17379924, 17681178, 10548543
   Rhea 30751; KEGG R01280; MetaNetX MNXR99153

9. MAR02951, EC 6.2.1.3
   7-palmitoleic acid + ATP + CoA → 7-hexadecenoyl-CoA + AMP + PPi  (endoplasmic reticulum)
   Genes: ACSL4 or ACSBG1 or ACSL3 or ACSBG2 or SLC27A2 or ACSL1 or ACSL6 or ACSL5

10. MAR02952, EC 6.2.1.3
   ATP + CoA + palmitolate → AMP + palmitoleoyl-CoA + PPi  (endoplasmic reticulum)
   Genes: ACSL4 or ACSBG1 or ACSL3 or ACSBG2 or SLC27A2 or ACSL1 or ACSL6 or ACSL5
   Evidence: PMID 8584017, 9784915, 10479480
   MetaNetX MNXR99156

11. MAR02954, EC 6.2.1.3
   ATP + CoA + margaric acid → AMP + heptadecanoyl-CoA + PPi  (endoplasmic reticulum)
   Genes: ACSL4 or ACSBG1 or ACSL3 or ACSBG2 or SLC27A2 or ACSL1 or ACSL6 or ACSL5

12. MAR02955, EC 6.2.1.3
   (10Z)-heptadecenoic acid + ATP + CoA → (10Z)-heptadecenoyl-CoA + AMP + PPi  (endoplasmic reticulum)
   Genes: ACSL4 or ACSBG1 or ACSL3 or ACSBG2 or SLC27A2 or ACSL1 or ACSL6 or ACSL5

13. MAR02956, EC 6.2.1.3
   9-heptadecylenic acid + ATP + CoA → 9-heptadecenoyl-CoA + AMP + PPi  (endoplasmic reticulum)
   Genes: ACSL4 or ACSBG1 or ACSL3 or ACSBG2 or SLC27A2 or ACSL1 or ACSL6 or ACSL5

14. MAR02957, EC 6.2.1.3
   ATP + CoA + stearate → AMP + PPi + stearoyl-CoA  (endoplasmic reticulum)
   Genes: ACSL4 or ACSBG1 or ACOT2 or ACSL3 or ACSBG2 or SLC27A2 or ACSL1 or ACSL6 or ACOT4 or ACSL5
   Evidence: PMID 8584017

15. MAR02959, EC 6.2.1.3
   ATP + CoA + oleate → AMP + oleoyl-CoA + PPi  (endoplasmic reticulum)
   Genes: ACSL4 or ACSBG1 or ACSL3 or ACSBG2 or SLC27A2 or ACSL1 or ACSL6 or ACSL5
   Evidence: PMID 8584017
   MetaNetX MNXR99168

16. MAR02961, EC 6.2.1.3
   ATP + CoA + elaidate → (9E)-octadecenoyl-CoA + AMP + PPi  (endoplasmic reticulum)
   Genes: ACSL4 or ACSBG1 or ACSL3 or ACSBG2 or SLC27A2 or ACSL1 or ACSL6 or ACSL5

17. MAR02962, EC 6.2.1.3
   (13Z)-octadecenoic acid + ATP + CoA → (13Z)-octadecenoyl-CoA + AMP + PPi  (endoplasmic reticulum)
   Genes: ACSL4 or ACSBG1 or ACSL3 or ACSBG2 or SLC27A2 or ACSL1 or ACSL6 or ACSL5

18. MAR02963, EC 6.2.1.3
   ATP + cis-vaccenic acid + CoA → AMP + cis-vaccenoyl-CoA + PPi  (endoplasmic reticulum)
   Genes: ACSL4 or ACSBG1 or ACSL3 or ACSBG2 or SLC27A2 or ACSL1 or ACSL6 or ACSL5

19. MAR02964, EC 6.2.1.3
   (6Z,9Z)-octadecadienoic acid + ATP + CoA → (6Z,9Z)-octadecadienoyl-CoA + AMP + PPi  (endoplasmic reticulum)
   Genes: ACSL4 or ACSBG1 or ACSL3 or ACSBG2 or SLC27A2 or ACSL1 or ACSL6 or ACSL5

20. MAR02965, EC 6.2.1.3
   ATP + CoA + nonadecylic acid → AMP + nonadecanoyl-CoA + PPi  (endoplasmic reticulum)
   Genes: ACSL4 or ACSBG1 or ACSL3 or ACSBG2 or SLC27A2 or ACSL1 or ACSL6 or ACSL5

21. MAR02966, EC 6.2.1.3
   ATP + CoA + eicosanoate → AMP + eicosanoyl-CoA + PPi  (endoplasmic reticulum)
   Genes: ACSL4 or ACSBG1 or ACSL3 or ACSBG2 or SLC27A2 or ACSL1 or ACSL6 or ACSL5
   Rhea 46211, 46208

22. MAR02967, EC 6.2.1.3
   ATP + cis-gondoic acid + CoA → (11Z)-eicosenoyl-CoA + AMP + PPi  (endoplasmic reticulum)
   Genes: ACSL4 or ACSBG1 or ACSL3 or ACSBG2 or SLC27A2 or ACSL1 or ACSL6 or ACSL5

23. MAR02968, EC 6.2.1.3
   (13Z)-eicosenoic acid + ATP + CoA → (13Z)-eicosenoyl-CoA + AMP + PPi  (endoplasmic reticulum)
   Genes: ACSL4 or ACSBG1 or ACSL3 or ACSBG2 or SLC27A2 or ACSL1 or ACSL6 or ACSL5

24. MAR02969, EC 6.2.1.3
   9-eicosenoic acid + ATP + CoA → 9-eicosenoyl-CoA + AMP + PPi  (endoplasmic reticulum)
   Genes: ACSL4 or ACSBG1 or ACSL3 or ACSBG2 or SLC27A2 or ACSL1 or ACSL6 or ACSL5

25. MAR02970, EC 6.2.1.3
   8,11-eicosadienoic acid + ATP + CoA → (8Z,11Z)-eicosadienoyl-CoA + AMP + PPi  (endoplasmic reticulum)
   Genes: ACSL4 or ACSBG1 or ACSL3 or ACSBG2 or SLC27A2 or ACSL1 or ACSL6 or ACSL5

26. MAR02971, EC 6.2.1.3
   ATP + CoA + mead acid → (5Z,8Z,11Z)-eicosatrienoyl-CoA + AMP + PPi  (endoplasmic reticulum)
   Genes: ACSL4 or ACSBG1 or ACSL3 or ACSBG2 or SLC27A2 or ACSL1 or ACSL6 or ACSL5

27. MAR02972, EC 6.2.1.3
   ATP + CoA + heneicosanoic acid → AMP + heneicosanoyl-CoA + PPi  (endoplasmic reticulum)
   Genes: ACSL4 or ACSBG1 or ACSL3 or ACSBG2 or SLC27A2 or ACSL1 or ACSL6 or ACSL5

28. MAR02973, EC 6.2.1.3
   ATP + behenic acid + CoA → AMP + docosanoyl-CoA + PPi  (endoplasmic reticulum)
   Genes: ACSL4 or ACSBG1 or ACSL3 or ACSBG2 or SLC27A2 or ACSL1 or ACSL6 or ACSL5

29. MAR02974, EC 6.2.1.3
   ATP + cis-erucic acid + CoA → (13Z)-docosenoyl-CoA + AMP + PPi  (endoplasmic reticulum)
   Genes: ACSL4 or ACSBG1 or ACSL3 or ACSBG2 or SLC27A2 or ACSL1 or ACSL6 or ACSL5

30. MAR02975, EC 6.2.1.3
   ATP + cis-cetoleic acid + CoA → (11Z)-docosenoyl-CoA + AMP + PPi  (endoplasmic reticulum)
   Genes: ACSL4 or ACSBG1 or ACSL3 or ACSBG2 or SLC27A2 or ACSL1 or ACSL6 or ACSL5

31. MAR02976, EC 6.2.1.3
   ATP + CoA + tricosanoic acid → AMP + PPi + tricosanoyl-CoA  (endoplasmic reticulum)
   Genes: ACSL4 or ACSBG1 or ACSL3 or ACSBG2 or SLC27A2 or ACSL1 or ACSL6 or ACSL5

32. MAR02977, EC 6.2.1.3
   ATP + CoA + lignocerate → AMP + PPi + tetracosanoyl-CoA  (endoplasmic reticulum)
   Genes: ACSL4 or ACSBG1 or ACSL3 or ACSBG2 or SLC27A2 or ACSL1 or ACSL6 or ACSL5

33. MAR02978, EC 6.2.1.3
   ATP + CoA + nervonic acid → (15Z)-tetracosenoyl-CoA + AMP + PPi  (endoplasmic reticulum)
   Genes: ACSL4 or ACSBG1 or ACSL3 or ACSBG2 or SLC27A2 or ACSL1 or ACSL6 or ACSL5

34. MAR02979, EC 6.2.1.3
   ATP + cerotic acid + CoA → AMP + hexacosanoyl-CoA + PPi  (endoplasmic reticulum)
   Genes: ACSL4 or ACSBG1 or ACSL3 or ACSBG2 or SLC27A2 or ACSL1 or ACSL6 or ACSL5

35. MAR02980, EC 6.2.1.3
   ATP + CoA + ximenic acid → AMP + hexacosenoyl-CoA + PPi  (endoplasmic reticulum)
   Genes: ACSL4 or ACSBG1 or ACSL3 or ACSBG2 or SLC27A2 or ACSL1 or ACSL6 or ACSL5

36. MAR02981, EC 6.2.1.3
   ATP + CoA + linolenate → AMP + linolenoyl-CoA + PPi  (endoplasmic reticulum)
   Genes: ACSL4 or ACSBG1 or ACSL3 or ACSBG2 or SLC27A2 or ACSL1 or ACSL6 or ACSL5

37. MAR02982, EC 6.2.1.3
   ATP + CoA + stearidonic acid → (6Z,9Z,12Z,15Z)-octadecatetraenoyl-CoA + AMP + PPi  (endoplasmic reticulum)
   Genes: ACSL4 or ACSBG1 or ACSL3 or ACSBG2 or SLC27A2 or ACSL1 or ACSL6 or ACSL5

38. MAR02983, EC 6.2.1.3
   ATP + CoA + omega-3-arachidonic acid → (8Z,11Z,14Z,17Z)-eicosatetraenoyl-CoA + AMP + PPi  (endoplasmic reticulum)
   Genes: ACSL4 or ACSBG1 or ACSL3 or ACSBG2 or SLC27A2 or ACSL1 or ACSL6 or ACSL5

39. MAR02984, EC 6.2.1.3
   ATP + CoA + EPA → (5Z,8Z,11Z,14Z,17Z)-eicosapentaenoyl-CoA + AMP + PPi  (endoplasmic reticulum)
   Genes: ACSL4 or ACSBG1 or ACSL3 or ACSBG2 or SLC27A2 or ACSL1 or ACSL6 or ACSL5
   Evidence: PMID 10479480, 9784915, 10479480, 9784915

40. MAR02985, EC 6.2.1.3
   ATP + CoA + DPA → (7Z,10Z,13Z,16Z,19Z)-docosapentaenoyl-CoA + AMP + PPi  (endoplasmic reticulum)
   Genes: ACSL4 or ACSBG1 or ACSL3 or ACSBG2 or SLC27A2 or ACSL1 or ACSL6 or ACSL5

41. MAR02986, EC 6.2.1.3
   (9Z,12Z,15Z,18Z,21Z)-TPA + ATP + CoA → (9Z,12Z,15Z,18Z,21Z)-tetracosapentaenoyl-CoA + AMP + PPi  (endoplasmic reticulum)
   Genes: ACSL4 or ACSBG1 or ACSL3 or ACSBG2 or SLC27A2 or ACSL1 or ACSL6 or ACSL5

42. MAR02987, EC 6.2.1.3
   (6Z,9Z,12Z,15Z,18Z,21Z)-THA + ATP + CoA → (6Z,9Z,12Z,15Z,18Z,21Z)-tetracosahexaenoyl-CoA + AMP + PPi  (endoplasmic reticulum)
   Genes: ACSL4 or ACSBG1 or ACSL3 or ACSBG2 or SLC27A2 or ACSL1 or ACSL6 or ACSL5
   Evidence: PMID 9784915, 9784915

43. MAR02988, EC 6.2.1.3
   ATP + CoA + DHA → (4Z,7Z,10Z,13Z,16Z,19Z)-docosahexaenoyl-CoA + AMP + PPi  (endoplasmic reticulum)
   Genes: ACSL4 or ACSBG1 or ACSL3 or ACSBG2 or SLC27A2 or ACSL1 or ACSL6 or ACSL5

44. MAR02989, EC 6.2.1.3
   (11Z,14Z,17Z)-eicosatrienoic acid + ATP + CoA → (11Z,14Z,17Z)-eicosatrienoyl-CoA + AMP + PPi  (endoplasmic reticulum)
   Genes: ACSL4 or ACSBG1 or ACSL3 or ACSBG2 or SLC27A2 or ACSL1 or ACSL6 or ACSL5

45. MAR02990, EC 6.2.1.3
   13,16,19-docosatrienoic acid + ATP + CoA → 13,16,19-docosatrienoyl-CoA + AMP + PPi  (endoplasmic reticulum)
   Genes: ACSL4 or ACSBG1 or ACSL3 or ACSBG2 or SLC27A2 or ACSL1 or ACSL6 or ACSL5

46. MAR02991, EC 6.2.1.3
   ATP + CoA + linoleate → AMP + linoleoyl-CoA + PPi  (endoplasmic reticulum)
   Genes: ACSL4 or ACSBG1 or ACSL3 or ACSBG2 or SLC27A2 or ACSL1 or ACSL6 or ACSL5
   Evidence: PMID 8584017

47. MAR02992, EC 6.2.1.3
   ATP + CoA + gamma-linolenate → AMP + gamma-linolenoyl-CoA + PPi  (endoplasmic reticulum)
   Genes: ACSL4 or ACSBG1 or ACSL3 or ACSBG2 or SLC27A2 or ACSL1 or ACSL6 or ACSL5
   Evidence: PMID 8584017
   MetaNetX MNXR99177

48. MAR02994, EC 6.2.1.3
   ATP + CoA + dihomo-gamma-linolenate → AMP + dihomo-gamma-linolenoyl-CoA + PPi  (endoplasmic reticulum)
   Genes: ACSL4 or ACSBG1 or ACSL3 or ACSBG2 or SLC27A2 or ACSL1 or ACSL6 or ACSL5

49. Arachidonate:CoA ligase (AMP-forming) (MAR02996), EC 6.2.1.3
   arachidonate + ATP + CoA → AMP + arachidonyl-CoA + PPi  (endoplasmic reticulum)
   Genes: ACSL4 or ACSBG1 or ACSL3 or ACSBG2 or SLC27A2 or ACSL1 or ACSL6 or ACSL5
   Evidence: PMID 8584017, 12525535, 11889465
   Rhea 19713; KEGG R01598

50. MAR02998, EC 6.2.1.3
   adrenic acid + ATP + CoA → (7Z,10Z,13Z,16Z)-docosatetraenoyl-CoA + AMP + PPi  (endoplasmic reticulum)
   Genes: ACSL4 or ACSBG1 or ACSL3 or ACSBG2 or SLC27A2 or ACSL1 or ACSL6 or ACSL5

51. MAR02999, EC 6.2.1.3
   (9Z,12Z,15Z,18Z)-TTA + ATP + CoA → (9Z,12Z,15Z,18Z)-tetracosatetraenoyl-CoA + AMP + PPi  (endoplasmic reticulum)
   Genes: ACSL4 or ACSBG1 or ACSL3 or ACSBG2 or SLC27A2 or ACSL1 or ACSL6 or ACSL5

52. MAR03000, EC 6.2.1.3
   (6Z,9Z,12Z,15Z,18Z)-TPA + ATP + CoA → (6Z,9Z,12Z,15Z,18Z)-tetracosapentaenoyl-CoA + AMP + PPi  (endoplasmic reticulum)
   Genes: ACSL4 or ACSBG1 or ACSL3 or ACSBG2 or SLC27A2 or ACSL1 or ACSL6 or ACSL5
   Evidence: PMID 10479480, 9784915, 10479480, 9784915

53. MAR03001, EC 6.2.1.3
   (4Z,7Z,10Z,13Z,16Z)-DPA + ATP + CoA → (4Z,7Z,10Z,13Z,16Z)-docosapentaenoyl-CoA + AMP + PPi  (endoplasmic reticulum)
   Genes: ACSL4 or ACSBG1 or ACSL3 or ACSBG2 or SLC27A2 or ACSL1 or ACSL6 or ACSL5

54. MAR03002, EC 6.2.1.3
   (11Z,14Z)-eicosadienoic acid + ATP + CoA → (11Z,14Z)-eicosadienoyl-CoA + AMP + PPi  (endoplasmic reticulum)
   Genes: ACSL4 or ACSBG1 or ACSL3 or ACSBG2 or SLC27A2 or ACSL1 or ACSL6 or ACSL5

55. MAR03003, EC 6.2.1.3
   (13Z,16Z)-docosadienoic acid + ATP + CoA → (13Z,16Z)-docosadienoyl-CoA + AMP + PPi  (endoplasmic reticulum)
   Genes: ACSL4 or ACSBG1 or ACSL3 or ACSBG2 or SLC27A2 or ACSL1 or ACSL6 or ACSL5